One subsystem of PlantCoreMetabolism v1.3.0 (lisa-schoenherr/BHAC_C3_C4_model), a genome-scale metabolic model of an organism or community that the file does not name: 3 reactions.

reaction | equation | compartment | EC | gene rule | PMID
HOMOCYSMETB12-RXN:5-methyltetrahydrofolate--homocysteine S-methyltransferase | HOMO-CYS + 5-METHYL-THF => L-Methionine + Tetrahydrofolate | cytoplasm | 2.1.1.13 | - | -
CYSTATHIONINE-BETA-LYASE-RXN:Cystathionine β-lyase | L-CYSTATHIONINE + H2O => NH3 + HOMO-CYS + Pyruvate | plastid | 4.4.1.8 | - | -
HOMOCYSMETB12-RXN:5-methyltetrahydrofolate--homocysteine S-methyltransferase | HOMO-CYS + 5-METHYL-THF => Tetrahydrofolate + L-Methionine | plastid | 2.1.1.13 | - | -

Subsystem: methioninebiosynthesisI